One subsystem of blankName (bsc-life/mteapy), a genome-scale metabolic model of Homo sapiens: 4179 reactions and 583 genes (part 7 of 19).

reaction | equation | compartment | EC | gene rule | PMID
MAR05800 | homoserine [extracellular] + Na+ [extracellular] + serine [cytosol] → homoserine [cytosol] + Na+ [cytosol] + serine [extracellular] | several | - | SLC7A6 | 14770309, 14770310
MAR05645 | homoserine [cytosol] + Na+ [extracellular] + serine [extracellular] → homoserine [extracellular] + Na+ [cytosol] + serine [cytosol] | several | - | SLC7A6 or SLC7A5 | 14770309, 14770310
MAR05801 | homoserine [extracellular] + methionine [cytosol] + Na+ [extracellular] → homoserine [cytosol] + methionine [extracellular] + Na+ [cytosol] | several | - | SLC7A6 | 14770309, 14770310
MAR05660 | homoserine [cytosol] + methionine [extracellular] + Na+ [extracellular] → homoserine [extracellular] + methionine [cytosol] + Na+ [cytosol] | several | - | SLC7A6 or SLC7A5 | 14770309, 14770310
MAR05802 | homoserine [extracellular] + Na+ [extracellular] + tryptophan [cytosol] → homoserine [cytosol] + Na+ [cytosol] + tryptophan [extracellular] | several | - | SLC7A6 | 14770309, 14770310
MAR05675 | homoserine [cytosol] + Na+ [extracellular] + tryptophan [extracellular] → homoserine [extracellular] + Na+ [cytosol] + tryptophan [cytosol] | several | - | SLC7A6 or SLC7A5 | 14770309, 14770310
MAR05803 | homoserine [extracellular] + Na+ [extracellular] + phenylalanine [cytosol] → homoserine [cytosol] + Na+ [cytosol] + phenylalanine [extracellular] | several | - | SLC7A6 | 14770309, 14770310
MAR05690 | homoserine [cytosol] + Na+ [extracellular] + phenylalanine [extracellular] → homoserine [extracellular] + Na+ [cytosol] + phenylalanine [cytosol] | several | - | SLC7A6 | 14770309, 14770310
MAR05804 | homoserine [extracellular] + Na+ [extracellular] + tyrosine [cytosol] → homoserine [cytosol] + Na+ [cytosol] + tyrosine [extracellular] | several | - | SLC7A6 | 14770309, 14770310
MAR05705 | homoserine [cytosol] + Na+ [extracellular] + tyrosine [extracellular] → homoserine [extracellular] + Na+ [cytosol] + tyrosine [cytosol] | several | - | SLC7A6 | 14770309, 14770310
MAR05806 | homoserine [extracellular] + leucine [cytosol] + Na+ [extracellular] → homoserine [cytosol] + leucine [extracellular] + Na+ [cytosol] | several | - | SLC7A6 | 14770309, 14770310
MAR05735 | homoserine [cytosol] + leucine [extracellular] + Na+ [extracellular] → homoserine [extracellular] + leucine [cytosol] + Na+ [cytosol] | several | - | SLC7A6 | 14770309, 14770310
MAR05807 | homoserine [extracellular] + Na+ [extracellular] + proline [cytosol] → homoserine [cytosol] + Na+ [cytosol] + proline [extracellular] | several | - | SLC7A6 | 14770309, 14770310
MAR05750 | homoserine [cytosol] + Na+ [extracellular] + proline [extracellular] → homoserine [extracellular] + Na+ [cytosol] + proline [cytosol] | several | - | SLC7A6 | 14770309, 14770310
MAR05809 | homoserine [extracellular] + Na+ [extracellular] + valine [cytosol] → homoserine [cytosol] + Na+ [cytosol] + valine [extracellular] | several | - | SLC7A6 | 14770309, 14770310
MAR05780 | homoserine [cytosol] + Na+ [extracellular] + valine [extracellular] → homoserine [extracellular] + Na+ [cytosol] + valine [cytosol] | several | - | SLC7A6 | 14770309, 14770310
MAR05810 | homoserine [extracellular] + Na+ [extracellular] + threonine [cytosol] → homoserine [cytosol] + Na+ [cytosol] + threonine [extracellular] | several | - | SLC7A6 | 14770309, 14770310
MAR05795 | homoserine [cytosol] + Na+ [extracellular] + threonine [extracellular] → homoserine [extracellular] + Na+ [cytosol] + threonine [cytosol] | several | - | SLC7A6 | 14770309, 14770310
MAR05811 | homoserine [extracellular] + isoleucine [cytosol] + Na+ [extracellular] → homoserine [cytosol] + isoleucine [extracellular] + Na+ [cytosol] | several | - | SLC7A6 | 14770309, 14770310
MAR05826 | homoserine [cytosol] + isoleucine [extracellular] + Na+ [extracellular] → homoserine [extracellular] + isoleucine [cytosol] + Na+ [cytosol] | several | - | SLC7A6 | 14770309, 14770310
MAR05897 | homoserine [extracellular] + lysine [cytosol] + Na+ [extracellular] → homoserine [cytosol] + lysine [extracellular] + Na+ [cytosol] | several | - | SLC7A6 | 14770309, 14770310
MAR05921 | homoserine [cytosol] + lysine [extracellular] → homoserine [extracellular] + lysine [cytosol] | several | - | SLC7A9 and SLC7A6 and SLC3A1 | 14770309, 14770310
MAR05899 | homoserine [extracellular] + Na+ [extracellular] + ornithine [cytosol] → homoserine [cytosol] + Na+ [cytosol] + ornithine [extracellular] | several | - | SLC7A6 | 14770309, 14770310
MAR05953 | homoserine [cytosol] + ornithine [extracellular] → homoserine [extracellular] + ornithine [cytosol] | several | - | SLC7A9 and SLC7A6 and SLC3A1 | 14770309, 14770310
MAR05900 | histidine [cytosol] + homoserine [extracellular] + Na+ [extracellular] → histidine [extracellular] + homoserine [cytosol] + Na+ [cytosol] | several | - | SLC7A6 | 14770309, 14770310
MAR05958 | histidine [extracellular] + serine [cytosol] → histidine [cytosol] + serine [extracellular] | several | - | SLC7A9 and SLC7A6 and SLC3A1 | 14770309, 14770310
MAR05845 | histidine [cytosol] + Na+ [extracellular] + serine [extracellular] → histidine [extracellular] + Na+ [cytosol] + serine [cytosol] | several | - | SLC7A6 | 14770309, 14770310
MAR05959 | histidine [extracellular] + methionine [cytosol] → histidine [cytosol] + methionine [extracellular] | several | - | SLC7A9 and SLC7A6 and SLC3A1 | 14770309, 14770310
MAR05850 | histidine [cytosol] + methionine [extracellular] + Na+ [extracellular] → histidine [extracellular] + methionine [cytosol] + Na+ [cytosol] | several | - | SLC7A6 | 14770309, 14770310
MAR05960 | histidine [extracellular] + tryptophan [cytosol] → histidine [cytosol] + tryptophan [extracellular] | several | - | SLC7A9 and SLC7A6 and SLC3A1 | 14770309, 14770310
MAR05855 | histidine [cytosol] + Na+ [extracellular] + tryptophan [extracellular] → histidine [extracellular] + Na+ [cytosol] + tryptophan [cytosol] | several | - | SLC7A6 | 14770309, 14770310
MAR05961 | histidine [extracellular] + phenylalanine [cytosol] → histidine [cytosol] + phenylalanine [extracellular] | several | - | SLC7A9 and SLC7A6 and SLC3A1 | 14770309, 14770310
MAR05860 | histidine [cytosol] + Na+ [extracellular] + phenylalanine [extracellular] → histidine [extracellular] + Na+ [cytosol] + phenylalanine [cytosol] | several | - | SLC7A6 | 14770309, 14770310
MAR05962 | histidine [extracellular] + tyrosine [cytosol] → histidine [cytosol] + tyrosine [extracellular] | several | - | SLC7A9 and SLC7A6 and SLC3A1 | 14770309, 14770310
MAR05865 | histidine [cytosol] + Na+ [extracellular] + tyrosine [extracellular] → histidine [extracellular] + Na+ [cytosol] + tyrosine [cytosol] | several | - | SLC7A6 | 14770309, 14770310
MAR05964 | histidine [extracellular] + leucine [cytosol] → histidine [cytosol] + leucine [extracellular] | several | - | SLC7A9 and SLC7A6 and SLC3A1 | 14770309, 14770310
MAR05875 | histidine [cytosol] + leucine [extracellular] + Na+ [extracellular] → histidine [extracellular] + leucine [cytosol] + Na+ [cytosol] | several | - | SLC7A6 | 14770309, 14770310
MAR05965 | histidine [extracellular] + proline [cytosol] → histidine [cytosol] + proline [extracellular] | several | - | SLC7A9 and SLC7A6 and SLC3A1 | 14770309, 14770310
MAR05880 | histidine [cytosol] + Na+ [extracellular] + proline [extracellular] → histidine [extracellular] + Na+ [cytosol] + proline [cytosol] | several | - | SLC7A6 | 14770309, 14770310
MAR05967 | histidine [extracellular] + valine [cytosol] → histidine [cytosol] + valine [extracellular] | several | - | SLC7A9 and SLC7A6 and SLC3A1 | 14770309, 14770310
MAR05890 | histidine [cytosol] + Na+ [extracellular] + valine [extracellular] → histidine [extracellular] + Na+ [cytosol] + valine [cytosol] | several | - | SLC7A6 | 14770309, 14770310
MAR05968 | histidine [extracellular] + threonine [cytosol] → histidine [cytosol] + threonine [extracellular] | several | - | SLC7A9 and SLC7A6 and SLC3A1 | 14770309, 14770310
MAR05895 | histidine [cytosol] + Na+ [extracellular] + threonine [extracellular] → histidine [extracellular] + Na+ [cytosol] + threonine [cytosol] | several | - | SLC7A6 | 14770309, 14770310
MAR05969 | histidine [extracellular] + homoserine [cytosol] → histidine [cytosol] + homoserine [extracellular] | several | - | SLC7A9 and SLC7A6 and SLC3A1 | 14770309, 14770310
MAR05905 | histidine [cytosol] + isoleucine [extracellular] + Na+ [extracellular] → histidine [extracellular] + isoleucine [cytosol] + Na+ [cytosol] | several | - | SLC7A6 | 14770309, 14770310
MAR05970 | histidine [extracellular] + isoleucine [cytosol] → histidine [cytosol] + isoleucine [extracellular] | several | - | SLC7A9 and SLC7A6 and SLC3A1 | 14770309, 14770310
MAR06303 | H+ [cytosol] + histidine [cytosol] + lysine [mitochondria] → H+ [mitochondria] + histidine [mitochondria] + lysine [cytosol] | several | - | SLC25A2 | 14598172
MAR06304 | histidine [mitochondria] + lysine [cytosol] + H+ [inner mitochondria] → H+ [mitochondria] + histidine [cytosol] + lysine [mitochondria] | several | - | SLC25A2 | 14598172
MAR06313 | H+ [cytosol] + histidine [cytosol] + ornithine [mitochondria] → H+ [mitochondria] + histidine [mitochondria] + ornithine [cytosol] | several | - | SLC25A15 or SLC25A2 | 14598172
MAR06314 | histidine [mitochondria] + ornithine [cytosol] + H+ [inner mitochondria] → H+ [mitochondria] + histidine [cytosol] + ornithine [mitochondria] | several | - | SLC25A15 or SLC25A2 | 14598172
MAR06316 | citrulline [mitochondria] + histidine [cytosol] + H+ [inner mitochondria] → citrulline [cytosol] + H+ [mitochondria] + histidine [mitochondria] | several | - | SLC25A2 | 14598172
MAR06305 | citrulline [cytosol] + H+ [cytosol] + lysine [mitochondria] → citrulline [mitochondria] + H+ [mitochondria] + lysine [cytosol] | several | - | SLC25A2 | 14598172
MAR06306 | citrulline [mitochondria] + lysine [cytosol] + H+ [inner mitochondria] → citrulline [cytosol] + H+ [mitochondria] + lysine [mitochondria] | several | - | SLC25A2 | 14598172
MAR06315 | citrulline [cytosol] + histidine [mitochondria] + H+ [inner mitochondria] → citrulline [mitochondria] + H+ [mitochondria] + histidine [cytosol] | several | - | SLC25A2 | 14598172
MAR06317 | citrulline [mitochondria] + ornithine [cytosol] + H+ [inner mitochondria] → citrulline [cytosol] + H+ [mitochondria] + ornithine [mitochondria] | several | - | SLC25A15 or SLC25A2 | 14598172
MAR06318 | citrulline [cytosol] + H+ [cytosol] + ornithine [mitochondria] → citrulline [mitochondria] + H+ [mitochondria] + ornithine [cytosol] | several | - | SLC25A15 or SLC25A2 | 14598172
MAR06327 | citrulline [mitochondria] + H+ [inner mitochondria] → citrulline [cytosol] + H+ [mitochondria] | several | - | SLC25A15 or SLC25A2 | 14598172, 8132483
MAR07759 | citrulline [cytosol] ⇌ citrulline [Golgi apparatus] | several | - | SFXN3 | -
Citrulline Mitochondrial Transport via Proton Antiport | citrulline [mitochondria] ⇌ citrulline [cytosol] | several | 3.2.1.14 | SLC25A15 or SLC25A2 | 14598172
Mitochondrial Carrier (Mc) Tcdb:2.A.29.19.1 | citrulline [cytosol] + ornithine [mitochondria] → citrulline [mitochondria] + ornithine [cytosol] | several | - | SLC25A2 | 14770309, 14770310
MAR05844 | Na+ [extracellular] + ornithine [cytosol] + serine [extracellular] → Na+ [cytosol] + ornithine [extracellular] + serine [cytosol] | several | - | SLC7A6 | 14770309, 14770310
MAR05094 | ornithine [extracellular] → ornithine [cytosol] | several | - | SLC7A2 or SLC38A4 or SLC7A1 or SLC7A3 | 14770310, 11004451, 15465786, 16082501, 17466261, 7718542, 10049700, 10072483, 10391915, 10574970, 11311135, 11389679, 11557028, 11564694, 11742812, 11827462, 12117417, 12824232, 14574404, 7690540, 9751058, 9759917, 12883891, 16288981, 1904693, 4424190, 6432599, 9868191
MAR05849 | methionine [extracellular] + Na+ [extracellular] + ornithine [cytosol] → methionine [cytosol] + Na+ [cytosol] + ornithine [extracellular] | several | - | SLC7A6 | 14770309, 14770310
MAR05519 | methionine [cytosol] + valine [extracellular] ⇌ methionine [extracellular] + valine [cytosol] | several | - | SLC7A5 | 14770309, 14770310
MAR05520 | methionine [cytosol] + threonine [extracellular] ⇌ methionine [extracellular] + threonine [cytosol] | several | - | SLC7A5 | 14770309, 14770310
MAR05522 | isoleucine [cytosol] + methionine [extracellular] ⇌ isoleucine [extracellular] + methionine [cytosol] | several | - | SLC7A5 | 14770309, 14770310
MAR05092 | isoleucine [cytosol] ⇌ isoleucine [extracellular] | several | - | (SLC7A8 and SLC3A2) or SLC7A2 or SLC7A5 or SLC36A1 or SLC7A1 or SLC43A1 or SLC7A7 or SLC7A3 or SLC43A2 | 12930836, 16288981, 911815, 10049700, 10574970, 11389679, 11557028, 11564694, 12824232, 14574404
MAR05316 | isoleucine [extracellular] + Na+ [extracellular] → isoleucine [cytosol] + Na+ [cytosol] | several | - | SLC6A15 or SLC6A19 | 12930836, 17322374
MAR05511 | isoleucine [cytosol] + serine [extracellular] ⇌ isoleucine [extracellular] + serine [cytosol] | several | - | SLC7A5 | 14770309, 14770310
MAR05532 | isoleucine [cytosol] + tryptophan [extracellular] ⇌ isoleucine [extracellular] + tryptophan [cytosol] | several | - | SLC7A5 or ABCA1 | 14770309, 14770310
MAR05541 | isoleucine [cytosol] + phenylalanine [extracellular] ⇌ isoleucine [extracellular] + phenylalanine [cytosol] | several | - | SLC7A5 or ABCA1 | 14770309, 14770310
MAR05549 | isoleucine [cytosol] + tyrosine [extracellular] ⇌ isoleucine [extracellular] + tyrosine [cytosol] | several | - | SLC7A5 | 14770309, 14770310
MAR05562 | isoleucine [cytosol] + leucine [extracellular] ⇌ isoleucine [extracellular] + leucine [cytosol] | several | - | SLC7A5 | 14770309, 14770310
MAR05567 | isoleucine [cytosol] + proline [extracellular] ⇌ isoleucine [extracellular] + proline [cytosol] | several | - | SLC7A5 | 14770309, 14770310
MAR05574 | isoleucine [cytosol] + valine [extracellular] ⇌ isoleucine [extracellular] + valine [cytosol] | several | - | SLC7A5 | 14770309, 14770310
MAR05576 | isoleucine [cytosol] + threonine [extracellular] ⇌ isoleucine [extracellular] + threonine [cytosol] | several | - | SLC7A5 | 14770309, 14770310
MAR05815 | isoleucine [extracellular] + Na+ [extracellular] + serine [cytosol] → isoleucine [cytosol] + Na+ [cytosol] + serine [extracellular] | several | - | SLC7A6 | 14770309, 14770310
MAR05646 | isoleucine [cytosol] + Na+ [extracellular] + serine [extracellular] → isoleucine [extracellular] + Na+ [cytosol] + serine [cytosol] | several | - | SLC7A6 or SLC7A5 | 14770309, 14770310
MAR05816 | isoleucine [extracellular] + methionine [cytosol] + Na+ [extracellular] → isoleucine [cytosol] + methionine [extracellular] + Na+ [cytosol] | several | - | SLC7A6 | 14770309, 14770310
MAR05661 | isoleucine [cytosol] + methionine [extracellular] + Na+ [extracellular] → isoleucine [extracellular] + methionine [cytosol] + Na+ [cytosol] | several | - | SLC7A6 or SLC7A5 | 14770309, 14770310
MAR05817 | isoleucine [extracellular] + Na+ [extracellular] + tryptophan [cytosol] → isoleucine [cytosol] + Na+ [cytosol] + tryptophan [extracellular] | several | - | SLC7A6 | 14770309, 14770310
MAR05676 | isoleucine [cytosol] + Na+ [extracellular] + tryptophan [extracellular] → isoleucine [extracellular] + Na+ [cytosol] + tryptophan [cytosol] | several | - | SLC7A6 or SLC7A5 | 14770309, 14770310
MAR05818 | isoleucine [extracellular] + Na+ [extracellular] + phenylalanine [cytosol] → isoleucine [cytosol] + Na+ [cytosol] + phenylalanine [extracellular] | several | - | SLC7A6 | 14770309, 14770310
MAR05691 | isoleucine [cytosol] + Na+ [extracellular] + phenylalanine [extracellular] → isoleucine [extracellular] + Na+ [cytosol] + phenylalanine [cytosol] | several | - | SLC7A6 | 14770309, 14770310
MAR05819 | isoleucine [extracellular] + Na+ [extracellular] + tyrosine [cytosol] → isoleucine [cytosol] + Na+ [cytosol] + tyrosine [extracellular] | several | - | SLC7A6 | 14770309, 14770310
MAR05706 | isoleucine [cytosol] + Na+ [extracellular] + tyrosine [extracellular] → isoleucine [extracellular] + Na+ [cytosol] + tyrosine [cytosol] | several | - | SLC7A6 | 14770309, 14770310
MAR05821 | isoleucine [extracellular] + leucine [cytosol] + Na+ [extracellular] → isoleucine [cytosol] + leucine [extracellular] + Na+ [cytosol] | several | - | SLC7A6 | 14770309, 14770310
MAR05736 | isoleucine [cytosol] + leucine [extracellular] + Na+ [extracellular] → isoleucine [extracellular] + leucine [cytosol] + Na+ [cytosol] | several | - | SLC7A6 | 14770309, 14770310
MAR05822 | isoleucine [extracellular] + Na+ [extracellular] + proline [cytosol] → isoleucine [cytosol] + Na+ [cytosol] + proline [extracellular] | several | - | SLC7A6 | 14770309, 14770310
MAR05751 | isoleucine [cytosol] + Na+ [extracellular] + proline [extracellular] → isoleucine [extracellular] + Na+ [cytosol] + proline [cytosol] | several | - | SLC7A6 | 14770309, 14770310
MAR05824 | isoleucine [extracellular] + Na+ [extracellular] + valine [cytosol] → isoleucine [cytosol] + Na+ [cytosol] + valine [extracellular] | several | - | SLC7A6 | 14770309, 14770310
MAR05781 | isoleucine [cytosol] + Na+ [extracellular] + valine [extracellular] → isoleucine [extracellular] + Na+ [cytosol] + valine [cytosol] | several | - | SLC7A6 | 14770309, 14770310
MAR05825 | isoleucine [extracellular] + Na+ [extracellular] + threonine [cytosol] → isoleucine [cytosol] + Na+ [cytosol] + threonine [extracellular] | several | - | SLC7A6 | 14770309, 14770310
MAR05796 | isoleucine [cytosol] + Na+ [extracellular] + threonine [extracellular] → isoleucine [extracellular] + Na+ [cytosol] + threonine [cytosol] | several | - | SLC7A6 | 14770309, 14770310
MAR05902 | isoleucine [extracellular] + lysine [cytosol] + Na+ [extracellular] → isoleucine [cytosol] + lysine [extracellular] + Na+ [cytosol] | several | - | SLC7A6 | 14770309, 14770310
MAR05922 | isoleucine [cytosol] + lysine [extracellular] → isoleucine [extracellular] + lysine [cytosol] | several | - | SLC7A9 and SLC7A6 and SLC3A1 | 14770309, 14770310
MAR05904 | isoleucine [extracellular] + Na+ [extracellular] + ornithine [cytosol] → isoleucine [cytosol] + Na+ [cytosol] + ornithine [extracellular] | several | - | SLC7A6 | 14770309, 14770310
MAR05954 | isoleucine [cytosol] + ornithine [extracellular] → isoleucine [extracellular] + ornithine [cytosol] | several | - | SLC7A9 and SLC7A6 and SLC3A1 | 14770309, 14770310
MAR09594 | chloride [extracellular] + isoleucine [extracellular] + 2 Na+ [extracellular] → chloride [cytosol] + isoleucine [cytosol] + 2 Na+ [cytosol] | several | - | SLC6A9 or SLC6A14 | -
MAR05107 | isoleucine [cytosol] + H+ [inner mitochondria] → H+ [mitochondria] + isoleucine [mitochondria] | several | - | - | -
Transport of Isoleucine, Mitochondrial | isoleucine [cytosol] ⇌ isoleucine [mitochondria] | several | 1.1.1.42 | - | 11004451
Iso-Leucine Transport by B0At3 | chloride [extracellular] + isoleucine [extracellular] + Na+ [extracellular] → chloride [cytosol] + isoleucine [cytosol] + Na+ [cytosol] | several | - | CLTRN and SLC6A18 | -
MAR05854 | Na+ [extracellular] + ornithine [cytosol] + tryptophan [extracellular] → Na+ [cytosol] + ornithine [extracellular] + tryptophan [cytosol] | several | - | SLC7A6 | 14770309, 14770310
MAR05942 | ornithine [extracellular] + serine [cytosol] → ornithine [cytosol] + serine [extracellular] | several | - | SLC7A9 and SLC7A6 and SLC3A1 | 14770309, 14770310
MAR05859 | Na+ [extracellular] + ornithine [cytosol] + phenylalanine [extracellular] → Na+ [cytosol] + ornithine [extracellular] + phenylalanine [cytosol] | several | - | SLC7A6 | 14770309, 14770310
MAR05943 | methionine [cytosol] + ornithine [extracellular] → methionine [extracellular] + ornithine [cytosol] | several | - | SLC7A9 and SLC7A6 and SLC3A1 | 14770309, 14770310
MAR05650 | methionine [extracellular] + Na+ [extracellular] + serine [cytosol] → methionine [cytosol] + Na+ [cytosol] + serine [extracellular] | several | - | SLC7A6 or SLC7A5 | 14770309, 14770310
MAR05635 | methionine [cytosol] + Na+ [extracellular] + serine [extracellular] → methionine [extracellular] + Na+ [cytosol] + serine [cytosol] | several | - | SLC7A6 or SLC7A5 | 14770309, 14770310
MAR05651 | methionine [extracellular] + Na+ [extracellular] + tryptophan [cytosol] → methionine [cytosol] + Na+ [cytosol] + tryptophan [extracellular] | several | - | SLC7A6 or SLC7A5 | 14770309, 14770310
MAR05666 | methionine [cytosol] + Na+ [extracellular] + tryptophan [extracellular] → methionine [extracellular] + Na+ [cytosol] + tryptophan [cytosol] | several | - | SLC7A6 or SLC7A5 | 14770309, 14770310
MAR05652 | methionine [extracellular] + Na+ [extracellular] + phenylalanine [cytosol] → methionine [cytosol] + Na+ [cytosol] + phenylalanine [extracellular] | several | - | SLC7A6 or SLC7A5 | 14770309, 14770310
MAR05681 | methionine [cytosol] + Na+ [extracellular] + phenylalanine [extracellular] → methionine [extracellular] + Na+ [cytosol] + phenylalanine [cytosol] | several | - | SLC7A6 | 14770309, 14770310
MAR05653 | methionine [extracellular] + Na+ [extracellular] + tyrosine [cytosol] → methionine [cytosol] + Na+ [cytosol] + tyrosine [extracellular] | several | - | SLC7A6 or SLC7A5 | 14770309, 14770310
MAR05696 | methionine [cytosol] + Na+ [extracellular] + tyrosine [extracellular] → methionine [extracellular] + Na+ [cytosol] + tyrosine [cytosol] | several | - | SLC7A6 | 14770309, 14770310
MAR05655 | leucine [cytosol] + methionine [extracellular] + Na+ [extracellular] → leucine [extracellular] + methionine [cytosol] + Na+ [cytosol] | several | - | SLC7A6 or SLC7A5 | 14770309, 14770310
MAR05725 | leucine [extracellular] + Na+ [extracellular] + serine [cytosol] → leucine [cytosol] + Na+ [cytosol] + serine [extracellular] | several | - | SLC7A6 | 14770309, 14770310
MAR05640 | leucine [cytosol] + Na+ [extracellular] + serine [extracellular] → leucine [extracellular] + Na+ [cytosol] + serine [cytosol] | several | - | SLC7A6 or SLC7A5 | 14770309, 14770310
MAR05726 | leucine [extracellular] + methionine [cytosol] + Na+ [extracellular] → leucine [cytosol] + methionine [extracellular] + Na+ [cytosol] | several | - | SLC7A6 | 14770309, 14770310
MAR05670 | leucine [cytosol] + Na+ [extracellular] + tryptophan [extracellular] → leucine [extracellular] + Na+ [cytosol] + tryptophan [cytosol] | several | - | SLC7A6 or SLC7A5 | 14770309, 14770310
MAR05727 | leucine [extracellular] + Na+ [extracellular] + tryptophan [cytosol] → leucine [cytosol] + Na+ [cytosol] + tryptophan [extracellular] | several | - | SLC7A6 | 14770309, 14770310
MAR05685 | leucine [cytosol] + Na+ [extracellular] + phenylalanine [extracellular] → leucine [extracellular] + Na+ [cytosol] + phenylalanine [cytosol] | several | - | SLC7A6 | 14770309, 14770310
MAR05728 | leucine [extracellular] + Na+ [extracellular] + phenylalanine [cytosol] → leucine [cytosol] + Na+ [cytosol] + phenylalanine [extracellular] | several | - | SLC7A6 | 14770309, 14770310
MAR05700 | leucine [cytosol] + Na+ [extracellular] + tyrosine [extracellular] → leucine [extracellular] + Na+ [cytosol] + tyrosine [cytosol] | several | - | SLC7A6 | 14770309, 14770310
MAR05729 | leucine [extracellular] + Na+ [extracellular] + tyrosine [cytosol] → leucine [cytosol] + Na+ [cytosol] + tyrosine [extracellular] | several | - | SLC7A6 | 14770309, 14770310
MAR05746 | leucine [cytosol] + Na+ [extracellular] + proline [extracellular] → leucine [extracellular] + Na+ [cytosol] + proline [cytosol] | several | - | SLC7A6 | 14770309, 14770310
MAR05731 | leucine [extracellular] + Na+ [extracellular] + proline [cytosol] → leucine [cytosol] + Na+ [cytosol] + proline [extracellular] | several | - | SLC7A6 | 14770309, 14770310
MAR05776 | leucine [cytosol] + Na+ [extracellular] + valine [extracellular] → leucine [extracellular] + Na+ [cytosol] + valine [cytosol] | several | - | SLC7A6 | 14770309, 14770310
MAR05733 | leucine [extracellular] + Na+ [extracellular] + valine [cytosol] → leucine [cytosol] + Na+ [cytosol] + valine [extracellular] | several | - | SLC7A6 | 14770309, 14770310
MAR05791 | leucine [cytosol] + Na+ [extracellular] + threonine [extracellular] → leucine [extracellular] + Na+ [cytosol] + threonine [cytosol] | several | - | SLC7A6 | 14770309, 14770310
MAR05734 | leucine [extracellular] + Na+ [extracellular] + threonine [cytosol] → leucine [cytosol] + Na+ [cytosol] + threonine [extracellular] | several | - | SLC7A6 | 14770309, 14770310
MAR05916 | leucine [cytosol] + lysine [extracellular] → leucine [extracellular] + lysine [cytosol] | several | - | SLC7A9 and SLC7A6 and SLC3A1 | 14770309, 14770310
MAR05872 | leucine [extracellular] + lysine [cytosol] + Na+ [extracellular] → leucine [cytosol] + lysine [extracellular] + Na+ [cytosol] | several | - | SLC7A6 | 14770309, 14770310
MAR05948 | leucine [cytosol] + ornithine [extracellular] → leucine [extracellular] + ornithine [cytosol] | several | - | SLC7A9 and SLC7A6 and SLC3A1 | 14770309, 14770310
MAR05874 | leucine [extracellular] + Na+ [extracellular] + ornithine [cytosol] → leucine [cytosol] + Na+ [cytosol] + ornithine [extracellular] | several | - | SLC7A6 | 14770309, 14770310
MAR05109 | leucine [cytosol] + H+ [inner mitochondria] → H+ [mitochondria] + leucine [mitochondria] | several | - | - | -
Transport of L-Leucine, Mitochondrial | leucine [cytosol] ⇌ leucine [mitochondria] | several | 1.1.1.28 | - | 11004451
Transport of 3, 4-Dihydroxy-L-Phenylalanine by Lat1 in Association with 4F2Hc, Across the Apical Surface of the Membranes | L-dopa [extracellular] + leucine [cytosol] → L-dopa [cytosol] + leucine [extracellular] | several | - | SLC7A5 and SLC3A2 | 19035290, 12634921, 12063083, 11546643, 16027961, 11901210
MAR08081 | L-dopa [cytosol] ⇌ L-dopa [extracellular] | several | - | SLC16A10 | -
MAR09595 | chloride [extracellular] + leucine [extracellular] + 2 Na+ [extracellular] → chloride [cytosol] + leucine [cytosol] + 2 Na+ [cytosol] | several | - | SLC6A9 or SLC6A14 | -
Transport of L-Cystine (L-Leucine antiport) by B0, +At Transporter | cystine [extracellular] + leucine [cytosol] → cystine [cytosol] + leucine [extracellular] | several | - | SLC7A9 and SLC3A1 | 10958334, 19184091, 18195088, 11546643
Transport of L-Kynurenine | leucine [cytosol] + kynurenine [extracellular] ⇌ kynurenine [cytosol] + leucine [extracellular] | several | 5.1.3.1 | SLC43A1 | -
Transport of L-Kynurenine | kynurenine [extracellular] ⇌ kynurenine [cytosol] | several | - | SLC43A1 or SLC43A2 | -
Transport of L-Kynurenine | phenylalanine [cytosol] + kynurenine [extracellular] ⇌ kynurenine [cytosol] + phenylalanine [extracellular] | several | - | SLC7A8 | -
MAR05082 | phenylalanine [cytosol] ⇌ phenylalanine [extracellular] | several | - | (SLC7A8 and SLC3A2) or SLC7A2 or SLC7A5 or SLC16A10 or SLC36A1 or SLC7A1 or SLC43A1 or SLC7A7 or SLC7A3 or SLC43A2 | 12930836, 16288981, 911815, 10049700, 10574970, 11389679, 11557028, 11564694, 12824232, 14574404
MAR05319 | Na+ [extracellular] + phenylalanine [extracellular] → Na+ [cytosol] + phenylalanine [cytosol] | several | - | SLC7A2 or SLC38A1 or SLC38A2 or SLC38A4 or SLC7A1 or SLC7A3 or SLC6A19 | -
MAR05502 | phenylalanine [cytosol] + serine [extracellular] ⇌ phenylalanine [extracellular] + serine [cytosol] | several | - | SLC7A5 | 14770309, 14770310
MAR05523 | phenylalanine [cytosol] + tryptophan [extracellular] ⇌ phenylalanine [extracellular] + tryptophan [cytosol] | several | - | SLC7A5 | 14770309, 14770310
MAR05533 | phenylalanine [cytosol] + tyrosine [extracellular] ⇌ phenylalanine [extracellular] + tyrosine [cytosol] | several | - | SLC7A5 or ABCA1 | 14770309, 14770310
MAR05536 | phenylalanine [cytosol] + proline [extracellular] ⇌ phenylalanine [extracellular] + proline [cytosol] | several | - | SLC7A5 or ABCA1 | 14770309, 14770310
MAR05538 | phenylalanine [cytosol] + valine [extracellular] ⇌ phenylalanine [extracellular] + valine [cytosol] | several | - | SLC7A5 or ABCA1 | 14770309, 14770310
MAR05539 | phenylalanine [cytosol] + threonine [extracellular] ⇌ phenylalanine [extracellular] + threonine [cytosol] | several | - | SLC7A5 or ABCA1 | 14770309, 14770310
MAR05680 | Na+ [extracellular] + phenylalanine [extracellular] + serine [cytosol] → Na+ [cytosol] + phenylalanine [cytosol] + serine [extracellular] | several | - | SLC7A6 | 14770309, 14770310
MAR05637 | Na+ [extracellular] + phenylalanine [cytosol] + serine [extracellular] → Na+ [cytosol] + phenylalanine [extracellular] + serine [cytosol] | several | - | SLC7A6 or SLC7A5 | 14770309, 14770310
MAR05682 | Na+ [extracellular] + phenylalanine [extracellular] + tryptophan [cytosol] → Na+ [cytosol] + phenylalanine [cytosol] + tryptophan [extracellular] | several | - | SLC7A6 | 14770309, 14770310
MAR05667 | Na+ [extracellular] + phenylalanine [cytosol] + tryptophan [extracellular] → Na+ [cytosol] + phenylalanine [extracellular] + tryptophan [cytosol] | several | - | SLC7A6 or SLC7A5 | 14770309, 14770310
MAR05683 | Na+ [extracellular] + phenylalanine [extracellular] + tyrosine [cytosol] → Na+ [cytosol] + phenylalanine [cytosol] + tyrosine [extracellular] | several | - | SLC7A6 | 14770309, 14770310
MAR05698 | Na+ [extracellular] + phenylalanine [cytosol] + tyrosine [extracellular] → Na+ [cytosol] + phenylalanine [extracellular] + tyrosine [cytosol] | several | - | SLC7A6 | 14770309, 14770310
MAR05686 | Na+ [extracellular] + phenylalanine [extracellular] + proline [cytosol] → Na+ [cytosol] + phenylalanine [cytosol] + proline [extracellular] | several | - | SLC7A6 | 14770309, 14770310
MAR05743 | Na+ [extracellular] + phenylalanine [cytosol] + proline [extracellular] → Na+ [cytosol] + phenylalanine [extracellular] + proline [cytosol] | several | - | SLC7A6 | 14770309, 14770310
MAR05688 | Na+ [extracellular] + phenylalanine [extracellular] + valine [cytosol] → Na+ [cytosol] + phenylalanine [cytosol] + valine [extracellular] | several | - | SLC7A6 | 14770309, 14770310
MAR05773 | Na+ [extracellular] + phenylalanine [cytosol] + valine [extracellular] → Na+ [cytosol] + phenylalanine [extracellular] + valine [cytosol] | several | - | SLC7A6 | 14770309, 14770310
MAR05689 | Na+ [extracellular] + phenylalanine [extracellular] + threonine [cytosol] → Na+ [cytosol] + phenylalanine [cytosol] + threonine [extracellular] | several | - | SLC7A6 | 14770309, 14770310
MAR05788 | Na+ [extracellular] + phenylalanine [cytosol] + threonine [extracellular] → Na+ [cytosol] + phenylalanine [extracellular] + threonine [cytosol] | several | - | SLC7A6 | 14770309, 14770310
MAR05857 | lysine [cytosol] + Na+ [extracellular] + phenylalanine [extracellular] → lysine [extracellular] + Na+ [cytosol] + phenylalanine [cytosol] | several | - | SLC7A6 | 14770309, 14770310
MAR05910 | lysine [extracellular] + serine [cytosol] → lysine [cytosol] + serine [extracellular] | several | - | SLC7A9 and SLC7A6 and SLC3A1 | 14770309, 14770310
MAR05842 | lysine [cytosol] + Na+ [extracellular] + serine [extracellular] → lysine [extracellular] + Na+ [cytosol] + serine [cytosol] | several | - | SLC7A6 or SLC3A1 or SLC7A7 | 14770309, 14770310
MAR05911 | lysine [extracellular] + methionine [cytosol] → lysine [cytosol] + methionine [extracellular] | several | - | SLC7A9 and SLC7A6 and SLC3A1 | 14770309, 14770310
MAR05847 | lysine [cytosol] + methionine [extracellular] + Na+ [extracellular] → lysine [extracellular] + methionine [cytosol] + Na+ [cytosol] | several | - | SLC7A6 | 14770309, 14770310
MAR05912 | lysine [extracellular] + tryptophan [cytosol] → lysine [cytosol] + tryptophan [extracellular] | several | - | SLC7A9 and SLC7A6 and SLC3A1 | 14770309, 14770310
MAR05852 | lysine [cytosol] + Na+ [extracellular] + tryptophan [extracellular] → lysine [extracellular] + Na+ [cytosol] + tryptophan [cytosol] | several | - | SLC7A6 | 14770309, 14770310
MAR05913 | lysine [extracellular] + phenylalanine [cytosol] → lysine [cytosol] + phenylalanine [extracellular] | several | - | SLC7A9 and SLC7A6 and SLC3A1 | 14770309, 14770310
MAR05862 | lysine [cytosol] + Na+ [extracellular] + tyrosine [extracellular] → lysine [extracellular] + Na+ [cytosol] + tyrosine [cytosol] | several | - | SLC7A6 | 14770309, 14770310
MAR05914 | lysine [extracellular] + tyrosine [cytosol] → lysine [cytosol] + tyrosine [extracellular] | several | - | SLC7A9 and SLC7A6 and SLC3A1 | 14770309, 14770310
MAR05877 | lysine [cytosol] + Na+ [extracellular] + proline [extracellular] → lysine [extracellular] + Na+ [cytosol] + proline [cytosol] | several | - | SLC7A6 | 14770309, 14770310
MAR05917 | lysine [extracellular] + proline [cytosol] → lysine [cytosol] + proline [extracellular] | several | - | SLC7A9 and SLC7A6 and SLC3A1 | 14770309, 14770310
MAR05887 | lysine [cytosol] + Na+ [extracellular] + valine [extracellular] → lysine [extracellular] + Na+ [cytosol] + valine [cytosol] | several | - | SLC7A6 | 14770309, 14770310
MAR05919 | lysine [extracellular] + valine [cytosol] → lysine [cytosol] + valine [extracellular] | several | - | SLC7A9 and SLC7A6 and SLC3A1 | 14770309, 14770310
MAR05892 | lysine [cytosol] + Na+ [extracellular] + threonine [extracellular] → lysine [extracellular] + Na+ [cytosol] + threonine [cytosol] | several | - | SLC7A6 | 14770309, 14770310
MAR05920 | lysine [extracellular] + threonine [cytosol] → lysine [cytosol] + threonine [extracellular] | several | - | SLC7A9 and SLC7A6 and SLC3A1 | 14770309, 14770310
MAR06302 | lysine [cytosol] + ornithine [mitochondria] + H+ [inner mitochondria] → H+ [mitochondria] + lysine [mitochondria] + ornithine [cytosol] | several | - | SLC25A15 or SLC25A2 | 14598172
MAR06301 | lysine [mitochondria] + ornithine [cytosol] + H+ [inner mitochondria] → H+ [mitochondria] + lysine [cytosol] + ornithine [mitochondria] | several | - | SLC25A15 or SLC25A2 | 14598172
MAR08016 | lysine [cytosol] → lysine [peroxisome] | several | - | - | -
MAR08918 | lysine [cytosol] ⇌ lysine [nucleus] | several | - | - | -
MAR05105 | H+ [cytosol] + ornithine [mitochondria] → H+ [mitochondria] + ornithine [cytosol] | several | - | SLC25A15 or SLC25A2 | 14598172, 8132483
MAR05864 | Na+ [extracellular] + ornithine [cytosol] + tyrosine [extracellular] → Na+ [cytosol] + ornithine [extracellular] + tyrosine [cytosol] | several | - | SLC7A6 | 14770309, 14770310
MAR05944 | ornithine [extracellular] + tryptophan [cytosol] → ornithine [cytosol] + tryptophan [extracellular] | several | - | SLC7A9 and SLC7A6 and SLC3A1 | 14770309, 14770310
MAR05879 | Na+ [extracellular] + ornithine [cytosol] + proline [extracellular] → Na+ [cytosol] + ornithine [extracellular] + proline [cytosol] | several | - | SLC7A6 | 14770309, 14770310
MAR05945 | ornithine [extracellular] + phenylalanine [cytosol] → ornithine [cytosol] + phenylalanine [extracellular] | several | - | SLC7A9 and SLC7A6 and SLC3A1 | 14770309, 14770310
MAR05889 | Na+ [extracellular] + ornithine [cytosol] + valine [extracellular] → Na+ [cytosol] + ornithine [extracellular] + valine [cytosol] | several | - | SLC7A6 | 14770309, 14770310
MAR05946 | ornithine [extracellular] + tyrosine [cytosol] → ornithine [cytosol] + tyrosine [extracellular] | several | - | SLC7A9 and SLC7A6 and SLC3A1 | 14770309, 14770310
MAR05894 | Na+ [extracellular] + ornithine [cytosol] + threonine [extracellular] → Na+ [cytosol] + ornithine [extracellular] + threonine [cytosol] | several | - | SLC7A6 | 14770309, 14770310
MAR05949 | ornithine [extracellular] + proline [cytosol] → ornithine [cytosol] + proline [extracellular] | several | - | SLC7A9 and SLC7A6 and SLC3A1 | 14770309, 14770310
MAR05527 | proline [cytosol] + tryptophan [extracellular] ⇌ proline [extracellular] + tryptophan [cytosol] | several | - | SLC7A5 or ABCA1 | 14770309, 14770310
MAR05544 | proline [cytosol] + tyrosine [extracellular] ⇌ proline [extracellular] + tyrosine [cytosol] | several | - | SLC7A5 | 14770309, 14770310
MAR05564 | proline [cytosol] + valine [extracellular] ⇌ proline [extracellular] + valine [cytosol] | several | - | SLC7A5 | 14770309, 14770310
MAR05565 | proline [cytosol] + threonine [extracellular] ⇌ proline [extracellular] + threonine [cytosol] | several | - | SLC7A5 | 14770309, 14770310
MAR05740 | Na+ [extracellular] + proline [extracellular] + serine [cytosol] → Na+ [cytosol] + proline [cytosol] + serine [extracellular] | several | - | SLC7A6 | 14770309, 14770310
MAR05641 | Na+ [extracellular] + proline [cytosol] + serine [extracellular] → Na+ [cytosol] + proline [extracellular] + serine [cytosol] | several | - | SLC7A6 or SLC7A5 | 14770309, 14770310
MAR05741 | methionine [cytosol] + Na+ [extracellular] + proline [extracellular] → methionine [extracellular] + Na+ [cytosol] + proline [cytosol] | several | - | SLC7A6 | 14770309, 14770310
MAR05656 | methionine [extracellular] + Na+ [extracellular] + proline [cytosol] → methionine [cytosol] + Na+ [cytosol] + proline [extracellular] | several | - | SLC7A6 or SLC7A5 | 14770309, 14770310
MAR05771 | methionine [cytosol] + Na+ [extracellular] + valine [extracellular] → methionine [extracellular] + Na+ [cytosol] + valine [cytosol] | several | - | SLC7A6 | 14770309, 14770310
MAR05658 | methionine [extracellular] + Na+ [extracellular] + valine [cytosol] → methionine [cytosol] + Na+ [cytosol] + valine [extracellular] | several | - | SLC7A6 or SLC7A5 | 14770309, 14770310
MAR05786 | methionine [cytosol] + Na+ [extracellular] + threonine [extracellular] → methionine [extracellular] + Na+ [cytosol] + threonine [cytosol] | several | - | SLC7A6 | 14770309, 14770310

Subsystem: Transport reactions